Cardiolipin Biosynthesis CL(12:0/i-18:0/22:0/a-25:0) (PW196304)

Organism: Homo sapiens
Category: Metabolic

Summary:
Cardiolipin (CL) is an important component of the inner mitochondrial membrane where it constitutes about 20% of the total lipid composition. It is essential for the optimal function of numerous enzymes that are involved in mitochondrial energy metabolism (Wikipedia). Cardiolipin biosynthesis occurs mainly in the mitochondria, but there also exists an alternative synthesis route for CDP-diacylglycerol that takes place in the endoplasmic reticulum. This second route may supplement this pathway. All membrane-localized enzymes are coloured dark green in the image. First, dihydroxyacetone phosphate (or glycerone phosphate) from glycolysis is used by the cytosolic enzyme glycerol-3-phosphate dehydrogenase [NAD(+)] to synthesize sn-glycerol 3-phosphate. Second, the mitochondrial outer membrane enzyme glycerol-3-phosphate acyltransferase esterifies an acyl-group to the sn-1 position of sn-glycerol 3-phosphate to form 1-acyl-sn-glycerol 3-phosphate (lysophosphatidic acid or LPA). Third, the enzyme 1-acyl-sn-glycerol-3-phosphate acyltransferase converts LPA into phosphatidic acid (PA or 1,2-diacyl-sn-glycerol 3-phosphate) by esterifying an acyl-group to the sn-2 position of the glycerol backbone. PA is then transferred to the inner mitochondrial membrane to continue cardiolipin synthesis. Fourth, magnesium-dependent phosphatidate cytidylyltransferase catalyzes the conversion of PA into CDP-diacylglycerol. Fifth, CDP-diacylglycerol--glycerol-3-phosphate 3-phosphatidyltransferase synthesizes phosphatidylglycerophosphate (PGP). Sixth, phosphatidylglycerophosphatase and protein-tyrosine phosphatase dephosphorylates PGP to form phosphatidylglycerol (PG). Last, cardiolipin synthase catalyzes the synthesis of cardiolipin by transferring a phosphatidyl group from a second CDP-diacylglycerol to PG. It requires a divalent metal cation cofactor.

References:
PMID 16678169, PMID 21173190, PMID 22409430, PMID 16460752